filtered-Reactions.tbl (DriesClose/Validation-PaRMMoSaHN): glyoxylate cycle
Organism: an organism or community that the file does not name
8 reactions and 3 genes.

reaction | equation | compartment | EC | gene rule | PMID
acetyl-CoA:oxaloacetate C-acetyltransferase (thioester-hydrolysing) | H2O + Acetyl-CoA + Oxaloacetate => H+ + CoA + Citrate | cytosol | 2.3.3.3, 2.3.3.16, 2.3.3.1, 4.1.3.7 | KDHFCO_06730 or KDHFCO_06735 | -
citrate hydroxymutase | Citrate <=> Isocitrate | cytosol | 4.2.1.3, 4.2.1.4 | KDHFCO_03380 | -
isocitrate hydro-lyase (cis-aconitate-forming) | Isocitrate <=> H2O + cis-Aconitate | cytosol | 4.2.1.3, 4.2.1.4 | KDHFCO_03380 | -
citrate hydro-lyase (cis-aconitate-forming) | Citrate <=> H2O + cis-Aconitate | cytosol | 4.2.1.3, 4.2.1.4 | KDHFCO_03380 | -
isocitrate hydro-lyase (cis-aconitate-forming) | D-threo-Isocitric acid <=> H2O + cis-Aconitate | cytosol | 4.2.1.3, 4.2.1.4 | KDHFCO_03380 | -
isocitrate hydro-lyase (cis-aconitate-forming) | D-erythro-Isocitric acid <=> H2O + cis-Aconitate | cytosol | 4.2.1.3, 4.2.1.4 | KDHFCO_03380 | -
citrate hydroxymutase | Citrate <=> D-threo-Isocitric acid | cytosol | 4.2.1.3, 4.2.1.4 | KDHFCO_03380 | -
citrate hydroxymutase | Citrate <=> D-erythro-Isocitric acid | cytosol | 4.2.1.3, 4.2.1.4 | KDHFCO_03380 | -